Pathway: Glyoxylate and dicarboxylate metabolism - Neisseria meningitidis M01-240149 (serogroup B)
KEGG pathway nmm00630
Organism: Neisseria meningitidis M01-240149 (serogroup B) (Prokaryotes > Bacteria > Betaproteobacteria > Neisseria)
The steps and any description are KEGG's general ones. This genome's genes are matched to them by orthology.
Class: Metabolism > Carbohydrate metabolism

Reactions
2-Phosphoglycolate => Glycolate. 2-Phosphoglycolate + H2O <=> Glycolate + Orthophosphate (R01334, EC 3.1.3.18). Catalysed by phosphoglycolate phosphatase: NMBM01240149_0356, gph (NMBM01240149_0689).
Hydrogen peroxide => Oxygen. 2 Hydrogen peroxide <=> Oxygen + 2 H2O (R00009, EC 1.11.1.6). Catalysed by catalase: NMBM01240149_1867.
Glycine => L-Serine. 5,10-Methylenetetrahydrofolate + Glycine + H2O <=> Tetrahydrofolate + L-Serine (R00945, EC 2.1.2.1). Catalysed by glycine hydroxymethyltransferase: NMBM01240149_1059.
Hydroxypyruvate => D-Glycerate. D-Glycerate + NAD+ <=> Hydroxypyruvate + NADH + H+ (R01388, EC 1.1.1.29). Catalysed by glycerate dehydrogenase: NMBM01240149_0027.
Glycine => Ammonia. Glycine + Tetrahydrofolate + NAD+ <=> 5,10-Methylenetetrahydrofolate + Ammonia + CO2 + NADH + H+ (R01221, EC 1.4.1.27). Catalysed by glycine cleavage system P protein (glycine dehydrogenase): gcvP (NMBM01240149_0508); dihydrolipoyl dehydrogenase: NMBM01240149_0811, NMBM01240149_1132, NMBM01240149_1141; glycine cleavage system T protein (aminomethyltransferase): gcvT (NMBM01240149_1528); glycine cleavage system H protein: gcvH (NMBM01240149_1527).
Acetyl-CoA + Oxaloacetate <=> Citrate. Citrate + CoA <=> Acetyl-CoA + H2O + Oxaloacetate (R00351, EC 2.3.3.1, 2.3.3.5). Catalysed by citrate synthase: gltA (NMBM01240149_1135); 2-methylcitrate synthase: NMBM01240149_1658.
Citrate <=> cis-Aconitate. Citrate <=> cis-Aconitate + H2O (R01325, EC 4.2.1.3). Catalysed by aconitate hydratase 2 / 2-methylisocitrate dehydratase: acnB (NMBM01240149_0609).
cis-Aconitate <=> Isocitrate. Isocitrate <=> cis-Aconitate + H2O (R01900, EC 4.2.1.3). Catalysed by aconitate hydratase 2 / 2-methylisocitrate dehydratase: acnB.
Glycolaldehyde <=> Glycolate. Glycolaldehyde + NAD+ + H2O <=> Glycolate + NADH + H+ (R01333, EC 1.2.1.21). Catalysed by lactaldehyde dehydrogenase / glycolaldehyde dehydrogenase: NMBM01240149_0219.
Glycolate <=> Glyoxylate. Glycolate + NAD+ <=> Glyoxylate + NADH + H+ (R00717, EC 1.1.1.29). Catalysed by glycerate dehydrogenase: NMBM01240149_0027.
L-Glutamate => L-Glutamine. ATP + L-Glutamate + Ammonia <=> ADP + Orthophosphate + L-Glutamine (R00253, EC 6.3.1.2). Catalysed by glutamine synthetase: glnA (NMBM01240149_1725).
D-Glycerate => 2-Phospho-D-glycerate. D-Glycerate + ATP <=> 2-Phospho-D-glycerate + ADP (R08572, EC 2.7.1.165). Catalysed by glycerate 2-kinase: NMBM01240149_0882.
4-Hydroxy-2-oxoglutarate <=> Pyruvate + Glyoxylate (R00470, EC 4.1.3.42). Catalysed by 2-dehydro-3-deoxyphosphogluconate aldolase / (4S)-4-hydroxy-2-oxoglutarate aldolase: NMBM01240149_0761.

Compounds on the reference map, across all species
Oxygen; CO2; Ammonia; Pyruvate; Acetyl-CoA; L-Glutamate; 2-Oxoglutarate; Hydrogen peroxide; Acetate; Oxaloacetate; Glycine; Succinate; Glyoxylate; L-Aspartate; Formate; L-Glutamine; L-Serine; Succinyl-CoA; Propanoyl-CoA; Glycerone phosphate; Butanoyl-CoA; (S)-Malate; Citrate; Glycolate; Hydroxypyruvate; 3-Phospho-D-glycerate; Oxalate; D-Glycerate; Glycolaldehyde; Isocitrate; Oxalyl-CoA; Acetoacetyl-CoA; cis-Aconitate; meso-Tartaric acid; 2-Phospho-D-glycerate; (S)-Methylmalonyl-CoA; Formyl-CoA; Crotonoyl-CoA; Pentanoyl-CoA; (R,R)-Tartaric acid; Dihydroxyfumarate; 2-Phosphoglycolate; 4-Hydroxy-2-oxoglutarate; 2-Hydroxy-3-oxopropanoate; D-Ribulose 1,5-bisphosphate; (R)-Methylmalonyl-CoA; Ethylene glycol; Mesaconate; 3-Ethylmalate; 3-Oxalomalate; 3-Propylmalate; Formyl phosphate; 2-Hydroxy-3-oxoadipate; 2-Hydroxy-3-oxosuccinate; trans-2,3-Epoxysuccinate; (R)-3-Hydroxybutanoyl-CoA; L-threo-3-Methylaspartate; L-Malyl-CoA; Iminoaspartate; L-erythro-3-Methylmalyl-CoA; 2-Methylfumaryl-CoA; N-Formylderivatives; (2S)-Ethylmalonyl-CoA; (2S)-Methylsuccinyl-CoA; D-erythro-3-Hydroxyaspartate; (2R)-Ethylmalonyl-CoA; D-Ribulose 1-phosphate

Modules complete in this genome
Glycine cleavage system (M00621)

Related pathways
Glycolysis / Gluconeogenesis; Citrate cycle (TCA cycle); Pentose phosphate pathway; Fatty acid degradation; Purine metabolism; Alanine, aspartate and glutamate metabolism; Glycine, serine and threonine metabolism; Cysteine and methionine metabolism; Pyruvate metabolism; Carbon fixation by Calvin cycle; Vitamin B6 metabolism; Nitrogen metabolism
